One subsystem of 1311.625 (emmamglass/ProbioticsAndWomensHealth), a genome-scale metabolic model of Streptococcus agalactiae: 13 reactions and 11 genes.
The model file names no subsystems; reactions are grouped by the subsystem or pathway that their identifiers have in BiGG, VMH, KEGG or MetaCyc, so a group may be only a fragment of its pathway.
The model names genes by KEGG entries, such as sag:SAG1915. These are probably homologs, not this organism's own genes.

1. CTP:phosphatidate cytidyltransferase, EC 2.7.7.41
   CTP + 1,2-diacyl-sn-glycerol 3-phosphate ⇌ PPi + CDP-diacylglycerol  (cytosol)
   Genes: sag:SAG1915

2. CDPdiacylglycerol:sn-glycerol-3-phosphate 3-phosphatidyltransferase, EC 2.7.8.5
   CDP-diacylglycerol + Glycerol-3-phosphate ⇌ CMP + H+ + Phosphatidylglycerophosphate  (cytosol)
   Genes: sak:SAK_2110

3. Phosphatidylglycerophosphate phosphohydrolase, EC 3.1.3.27
   Phosphatidylglycerophosphate + H2O ⇌ Phosphatidylglycerol + Phosphate  (cytosol)
   Genes: sag:SAG1718

4. cardiolipin synthase, EC 2.7.8.-
   2 Phosphatidylglycerol ⇌ Glycerol + Cardiolipin  (cytosol)
   Genes: sagt:GBSCOH1_0963 or xph:XppCFBP6546_13635 or caba:SBC2_45820

5. Glycerophosphodiester phosphodiesterase (Glycerophosphoethanolamine), EC 3.1.4.2, 3.1.4.46
   Glycerophosphoethanolamine + H2O → Aminoethanol + H+ + Glycerol-3-phosphate  (cytosol)
   Genes: sagt:GBSCOH1_1127

6. 1.1.1.8-RXN, EC 1.1.1.94
   Glycerol-3-phosphate + NAD ⇌ NADH + H+ + Glycerone-phosphate  (cytosol)
   Genes: sagt:GBSCOH1_0385

7. Glycerol-3-Phosphate Dehydrogenase (Nad(P)+)-(Nadp), EC 1.1.1.94
   NADP + Glycerol-3-phosphate ⇌ NADPH + H+ + Glycerone-phosphate  (cytosol)
   Genes: sagt:GBSCOH1_0385

8. Glycerol-3-Phosphate Oxidase, EC 1.1.3.21
   O2 + Glycerol-3-phosphate → H2O2 + Glycerone-phosphate  (cytosol)
   Genes: sagt:GBSCOH1_0256

9. Sn-Glycero-3-Phosphocholine Glycerophosphohydrolase, EC 3.1.4.2, 3.1.4.46
   Glycerophosphocholine + H2O → Choline + H+ + Glycerol-3-phosphate  (cytosol)
   Genes: sagt:GBSCOH1_1127

10. Phsophatidyl-L-serine carboxy-lyase, EC 4.1.1.65
   ps_BS + H+ ⇌ CO2 + Phosphatidylethanolamine  (cytosol)
   Genes: lbl:LBL_1850

11. S-Adenosyl-L-methionine:phosphatidylethanolamine N-methyltransferase, EC 2.1.1.17
   Phosphatidylethanolamine + S-Adenosyl-L-methionine ⇌ Phosphatidyl-N-methylethanolamine + S-Adenosyl-homocysteine + H+  (cytosol)
   Genes: rhz:RHPLAN_58780

12. S-Adenosyl-L-Methionine:Phosphatidyl-N-Dimethylethanolamine N-Methyltransferase, EC 2.1.1.71
   Phosphatidyl-N-dimethylethanolamine + S-Adenosyl-L-methionine ⇌ Lecithin + S-Adenosyl-homocysteine + H+  (cytosol)
   Genes: rhz:RHPLAN_58780

13. Phosphatidyl-N-Methylethanolamine N-Methyltransferase, EC 2.1.1.71
   S-Adenosyl-L-methionine + Phosphatidyl-N-methylethanolamine ⇌ S-Adenosyl-homocysteine + H+ + Phosphatidyl-N-dimethylethanolamine  (cytosol)
   Genes: rhz:RHPLAN_58780

Subsystem: Glycerophospholipid metabolism